AGORA 1.03 Leptotrichia buccalis C-1013-b: Galactose metabolism
Organism: Leptotrichia buccalis C-1013-b
10 reactions and 9 genes.

1. 6-phospho-beta-galactosidase (6PGALSZ)
   H2O + Lactose 6-phosphate <=> 6-Phospho-D-galactose + D-glucose  (cytosol)

2. galactose-6-phosphate isomerase (GAL6PI)
   6-Phospho-D-galactose <=> D-Tagatose 6-phosphate  (cytosol)
   Genes: g.1972.peg.1408 or g.1972.peg.1861

3. 6-phospho-beta-galactosidase (6PGALSZ2i)
   H2O + Lactose 6-phosphate => 6-Phospho-D-galactose + beta D-glucose  (cytosol)
   Genes: g.1972.peg.1833

4. 2-dehydro-3-deoxy-6-phosphogalactonate aldolase (DDPGALA), EC 4.1.2.21, 4.1.2.55
   2-Dehydro-3-deoxy-D-galactonate 6-phosphate <=> Glyceraldehyde 3-phosphate + pyruvate  (cytosol)
   Genes: g.1972.peg.582

5. Tagatose-bisphosphate aldolase (TGBPA), EC 4.1.2.40
   D-Tagatose 1,6-biphosphate <=> Dihydroxyacetone phosphate + Glyceraldehyde 3-phosphate  (cytosol)
   Genes: g.1972.peg.1045

6. Galactokinase (GALK)
   ATP + D-Galactose => ADP + (2R,3R,4S,5R,6R)-3,4,5-trihydroxy-6-(hydroxymethyl)oxan-2-yl phosphate + H+  (cytosol)
   Genes: g.1972.peg.589

7. Galactose-1-Phosphate Uridylyltransferase (GALT), EC 2.7.7.10, 2.7.7.64
   (2R,3R,4S,5R,6R)-3,4,5-trihydroxy-6-(hydroxymethyl)oxan-2-yl phosphate + H+ + UTP <=> Diphosphate + UDP-D-galactose(2-)  (cytosol)
   Genes: g.1972.peg.248

8. UDPglucose 4-Epimerase (UDPG4E), EC 5.1.3.2
   UDPglucose <=> UDP-D-galactose(2-)  (cytosol)
   Genes: g.1972.peg.1386

9. UDPglucose-Hexose-1-Phosphate Uridylyltransferase (UGLT), EC 2.7.7.12
   (2R,3R,4S,5R,6R)-3,4,5-trihydroxy-6-(hydroxymethyl)oxan-2-yl phosphate + UDPglucose <=> D-Glucose 1-phosphate + UDP-D-galactose(2-)  (cytosol)

10. UTP-Glucose-1-Phosphate Uridylyltransferase (GALU)
   D-Glucose 1-phosphate + H+ + UTP <=> Diphosphate + UDPglucose  (cytosol)
   Genes: g.1972.peg.691